# Cardiolipin Biosynthesis CL(14:0/18:2(9Z,12Z)/18:2(9Z,12Z)/20:3(11Z,14Z,17Z)) (SMP0201168, PW202861)

Organism: Homo sapiens
Category: Metabolite Pathway / Metabolic

## Summary
Cardiolipin (CL) is an important component of the inner mitochondrial membrane where it constitutes about 20% of the total lipid composition. It is essential for the optimal function of numerous enzymes that are involved in mitochondrial energy metabolism (Wikipedia). Cardiolipin biosynthesis occurs mainly in the mitochondria, but there also exists an alternative synthesis route for CDP-diacylglycerol that takes place in the endoplasmic reticulum. This second route may supplement this pathway. All membrane-localized enzymes are coloured dark green in the image. First, dihydroxyacetone phosphate (or glycerone phosphate) from glycolysis is used by the cytosolic enzyme glycerol-3-phosphate dehydrogenase [NAD(+)] to synthesize sn-glycerol 3-phosphate. Second, the mitochondrial outer membrane enzyme glycerol-3-phosphate acyltransferase esterifies an acyl-group to the sn-1 position of sn-glycerol 3-phosphate to form 1-acyl-sn-glycerol 3-phosphate (lysophosphatidic acid or LPA). Third, the enzyme 1-acyl-sn-glycerol-3-phosphate acyltransferase converts LPA into phosphatidic acid (PA or 1,2-diacyl-sn-glycerol 3-phosphate) by esterifying an acyl-group to the sn-2 position of the glycerol backbone. PA is then transferred to the inner mitochondrial membrane to continue cardiolipin synthesis. Fourth, magnesium-dependent phosphatidate cytidylyltransferase catalyzes the conversion of PA into CDP-diacylglycerol. Fifth, CDP-diacylglycerol--glycerol-3-phosphate 3-phosphatidyltransferase synthesizes phosphatidylglycerophosphate (PGP). Sixth, phosphatidylglycerophosphatase and protein-tyrosine phosphatase dephosphorylates PGP to form phosphatidylglycerol (PG). Last, cardiolipin synthase catalyzes the synthesis of cardiolipin by transferring a phosphatidyl group from a second CDP-diacylglycerol to PG. It requires a divalent metal cation cofactor.

## Reactions among these elements
1. Dihydroxyacetone phosphate + NADH => Glycerol 3-phosphate + NAD; catalysed by Glycerol-3-phosphate dehydrogenase [NAD(+)], cytoplasmic (GPD1)
2. CDP-DG(14:0/18:2(9Z,12Z)) + Glycerol 3-phosphate => PGP(14:0/18:2(9Z,12Z)) + Cytidine monophosphate; catalysed by CDP-diacylglycerol--glycerol-3-phosphate 3-phosphatidyltransferase, mitochondrial
3. Tetradecanoyl-CoA  + Glycerol 3-phosphate => Coenzyme A + LysoPA(14:0/0:0); catalysed by Glycerol-3-phosphate acyltransferase (GPAM), glycerol-3-phosphate acyltransferase
4. LysoPA(14:0/0:0) + Linoleoyl-CoA => Coenzyme A + PA(14:0/18:2(9Z,12Z)); catalysed by 1-Acyl-sn-glycerol-3-phosphate acyltransferase epsilon

## Proteins
Glycerol-3-phosphate dehydrogenase [NAD(+)], cytoplasmic (GPD1, P21695); 1-Acyl-sn-glycerol-3-phosphate acyltransferase epsilon (AGPAT5, Q9NUQ2); Phosphatidate cytidylyltransferase 2 (CDS2, O95674); CDP-diacylglycerol--glycerol-3-phosphate 3-phosphatidyltransferase, mitochondrial (PGS1, Q32NB8); Phosphatidylglycerophosphatase and protein-tyrosine phosphatase 1 (PTPMT1, Q8WUK0); Cardiolipin synthase (CRLS1, Q9UJA2); Glycerol-3-phosphate acyltransferase

## Genes in the diagram
GPAM

## Metabolites
CDP-DG(14:0/18:2(9Z,12Z)); Coenzyme A; Cytidine monophosphate; Cytidine triphosphate; Dihydroxyacetone phosphate; Glycerol 3-phosphate; Hydrogen Ion; Linoleoyl-CoA; LysoPA(14:0/0:0); NAD; NADH; PA(14:0/18:2(9Z,12Z)); PG(16:0/16:0); PGP(14:0/18:2(9Z,12Z)); Phosphate; Pyrophosphate; Tetradecanoyl-CoA ; Water

## References
PMID 16678169, PMID 21173190, PMID 22409430, PMID 18238778, PMID 24549054, PMID 7772607, PMID 14702039, PMID 17974005